Tyrosine metabolism in Escherichia coli KTE157
Subsystem of AGORA2 Escherichia coli KTE157, a genome-scale metabolic model of Escherichia coli KTE157, version 2.01. It holds 8 reactions and 19 genes.

reaction | equation | compartment | EC | gene rule | PMID
34DHOXPEGOX: 3, 4-Dihydroxyphenylethyleneglycol:NAD+ Oxidoreductase | 3,4-Dihydroxymandelaldehyde + H+ + NADH <=> 3,4-Dihydroxyphenylethyleneglycol + NAD+ | cytosol | 1.1.1.1 | WKC_RS06150 or WP_001538461.1 or WKC_RS20570 or WP_000135343.1 or WP_001058819.1 or WKC_RS22290 or WP_001350789.1 or WKC_RS17945 or WKC_RS02295 or WKC_RS16820 | -
L_AROND: Arogenate dehydrogenase (NAD+) | L-Arogenate + NAD+ <=> CO2 + NADH + L-tyrosine | cytosol | 1.3.1.43 | 1169394.3.2644_10_23.peg | -
2IMZS: 2-iminoacetate synthase | S-Adenosyl-L-methionine + NADPH + L-tyrosine <=> 5-Deoxyadenosine + H+ + Iminoglycine + L-methionine + NADP+ + p-Cresol | cytosol | - | 1169394.3.4217.peg | -
TYRTA: Tyrosine Transaminase | 2-Oxoglutarate + L-tyrosine <=> 3-(4-hydroxyphenyl)pyruvate + L-glutamate | cytosol | 2.6.1.1, 2.6.1.5, 2.6.1.57, 2.6.1.9 | 1169394.3.2105_20.peg or 1169394.3.2696_21.peg or 1169394.3.4287_16.peg or 1169394.3.935_16_21.peg or 1169394.3.935_16_21.peg | -
34HPPORdc: 4-Hydroxyphenylpyruvate:oxygen oxidoreductase (decarboxylating) | 2 3-(4-hydroxyphenyl)pyruvate + O2 => 2 4-hydroxyphenylacetate + 2 CO2 | cytosol | - | WP_000815372.1 | -
MPTI: 3-Maleylpyruvate cis-trans-isomerase | Maleylpyruvate <=> 3-Fumarylpyruvate | cytosol | - | WP_000861334.1 | -
PPND: prephenate dehydrogenase | NAD+ + Prephenate => 3-(4-hydroxyphenyl)pyruvate + CO2 + NADH | cytosol | 1.3.1.12 | 1169394.3.2644_10_23.peg | -
PPND2: PrephenateNADP+ oxidoreductase(decarboxylating) | NADP+ + Prephenate => 3-(4-hydroxyphenyl)pyruvate + CO2 + NADPH | cytosol | 1.3.1.13 | WKC_RS11350 | -

Genes: 1169394.3.4217.peg, WKC_RS06150, WP_001538461.1, WKC_RS20570, WP_000135343.1, WP_001058819.1, WKC_RS22290, WP_001350789.1, WKC_RS17945, WKC_RS02295, WKC_RS16820, WP_000815372.1, 1169394.3.2644_10_23.peg, WP_000861334.1, WKC_RS11350, 1169394.3.2105_20.peg, 1169394.3.2696_21.peg, 1169394.3.4287_16.peg, 1169394.3.935_16_21.peg